The Consensus Genome-Scale Metabolic Model of Yeast (hongzhonglu/digital_cell_course): Pyrimidine metabolism
Organism: Saccharomyces cerevisiae S288C
51 reactions and 31 genes.

- 2 ATP + bicarbonate + H2O + L-glutamine → 2 ADP + carbamoyl phosphate + 2 H+ + L-glutamate + phosphate in the cytoplasm. carbamoyl-phosphate synthase (glutamine-hydrolysing) (EC 2.1.3.2, 6.3.5.5), encoded by URA2 [YJL130C] and CPA2 [YJR109C] and CPA1 [YOR303W].
- carbamoyl phosphate + L-aspartate → H+ + N-carbamoyl-L-aspartate + phosphate in the cytoplasm. aspartate carbamoyltransferase (EC 2.1.3.2, 6.3.5.5), encoded by URA2 [YJL130C].
- (S)-dihydroorotate + H2O ⇌ H+ + N-carbamoyl-L-aspartate in the cytoplasm. dihydroorotase (EC 3.5.2.3), encoded by URA4 [YLR420W]. PMID 2897615.
- dCMP + H+ + H2O ⇌ ammonium + dUMP in the cytoplasm. dCMP deaminase (EC 3.5.4.12), encoded by DCD1 [YHR144C].
- 5,10-methylenetetrahydrofolate + dUMP → dihydrofolic acid + dTMP in the cytoplasm. thymidylate synthase (EC 2.1.1.45), encoded by CDC21 [YOR074C].
- dTMP + H2O → phosphate + thymidine in the cytoplasm. 5'-nucleotidase (dTMP), encoded by YGK1 [YGL101W] or YBR242W.
- ATP + thymidine → ADP + dTMP + H+ in the cytoplasm. thymidine kinase (ATP:thymidine), no gene assigned.
- dUMP + H2O → 2'-deoxyuridine + phosphate in the cytoplasm. 5'-nucleotidase (dUMP), no gene assigned.
- 2'-deoxyuridine + ATP → ADP + dUMP + H+ in the cytoplasm. deoxyuridine kinase (ATP:deoxyuridine), no gene assigned.
- (S)-dihydroorotate + fumarate → orotate + succinate in the cytoplasm. dihydoorotic acid dehydrogenase (EC 1.3.98.1), encoded by URA1 [YKL216W]. PMID 1409592.
- diphosphate + orotidine 5'-(dihydrogen phosphate) ⇌ orotate + PRPP in the cytoplasm. orotate phosphoribosyltransferase (EC 2.4.2.10), encoded by URA5 [YML106W] or URA10 [YMR271C].
- PRPP + uracil → diphosphate + UMP in the cytoplasm. uracil phosphoribosyltransferase (EC 2.4.2.9), encoded by FUR1 [YHR128W].
- ATP + UMP → ADP + UDP in the cytoplasm. UMP kinase (EC 2.7.4.14), encoded by URA6 [YKL024C].
- H2O + UDP → H+ + phosphate + UMP in the Golgi. nucleoside diphosphatase (EC 3.6.1.42), encoded by GDA1 [YEL042W].
- ATP + dTDP → ADP + dTTP in the cytoplasm. nucleoside diphosphate kinase (EC 2.7.4.6), encoded by YNK1 [YKL067W].
- ATP + dUDP ⇌ ADP + dUTP in the cytoplasm. nucleoside diphosphate kinase (EC 2.7.4.6), encoded by YNK1 [YKL067W].
- dUTP + H2O → diphosphate + dUMP + H+ in the cytoplasm. dUTP diphosphatase (EC 3.6.1.23), encoded by HAM1 [YJR069C] or DUT1 [YBR252W].
- ATP + UDP → ADP + UTP in the cytoplasm. nucleoside-diphosphate kinase (ATP:UDP) (EC 2.7.4.6), encoded by YNK1 [YKL067W].
- ATP + H2O + L-glutamine + UTP → ADP + CTP + 2 H+ + L-glutamate + phosphate in the cytoplasm. CTP synthase (glutamine) (EC 6.3.4.2), encoded by URA7 [YBL039C] or URA8 [YJR103W].
- CTP + H+ + TRX1 → dCTP + H2O + TRX1 disulphide in the cytoplasm. ribonucleoside-triphosphate reductase (CTP), encoded by TRX2 [YGR209C]. alternative MetaNetX ID MNXR137378 (PR #220) | model.S(601,742) curated (PR #222)
- ammonium + ATP + UTP → ADP + CTP + 2 H+ + phosphate in the cytoplasm. CTP synthase (NH3) (EC 6.3.4.2), encoded by URA7 [YBL039C] or URA8 [YJR103W].
- H+ + UTP + TRX1 → dUTP + H2O + TRX1 disulphide in the cytoplasm. ribonucleoside-triphosphate reductase (UTP), encoded by TRX2 [YGR209C]. alternative MetaNetX ID MNXR137379 (PR #220) | model.S(601,744) curated (PR #222)
- H+ + orotidine 5'-(dihydrogen phosphate) → CO2 + UMP in the cytoplasm. orotidine-5'-phosphate decarboxylase (EC 4.1.1.23), encoded by URA3 [YEL021W].
- CDP + H+ + TRX1 → dCDP + H2O + TRX1 disulphide in the nucleus. ribonucleotide reductase (EC 1.17.4.1), encoded by RNR1 [YER070W] or RNR4 [YGR180C] or RNR3 [YIL066C] or RNR2 [YJL026W]. alternative MetaNetX ID MNXR137339 (PR #220) | model.S(607,748) curated (PR #222)
- dCMP + H2O → deoxycytidine + phosphate in the cytoplasm. 5'-nucleotidase (dCMP), encoded by YGK1 [YGL101W] or YBR242W.
- CMP + H2O → cytosine + ribose-5-phosphate in the cytoplasm. CMP nucleosidase, no gene assigned.
- cytosine + H+ + H2O → ammonium + uracil in the cytoplasm. cytosine deaminase (EC 3.5.4.1), encoded by FCY1 [YPR062W].
- ribose-5-phosphate + uracil ⇌ H2O + pseudouridine 5'-phosphate in the cytoplasm. yUMP synthetase (EC 5.4.99.-, 5.4.99.25, 5.4.99.44, 5.4.99.45), encoded by DEG1 [YFL001W] or PUS2 [YGL063W] or PUS4 [YNL292W] or PUS1 [YPL212C].
- phosphate + uridine ⇌ alpha-D-ribose 1-phosphate(2-) + uracil in the cytoplasm. pyrimidine-nucleoside phosphorylase (uracil), no gene assigned.
- ATP + CMP → ADP + CDP in the cytoplasm. cytidylate kinase (CMP), encoded by URA6 [YKL024C].
- ATP + CDP → ADP + CTP in the cytoplasm. nucleoside diphosphate kinase (EC 2.7.4.6), encoded by YNK1 [YKL067W].
- CDP + H+ + TRX1 → dCDP + H2O + TRX1 disulphide in the cytoplasm. ribonucleotide reductase (EC 1.17.4.1), encoded by RNR1 [YER070W] or RNR4 [YGR180C] or RNR3 [YIL066C] or RNR2 [YJL026W]. alternative MetaNetX ID MNXR137339 (PR #220) | model.S(601,747) curated (PR #222)
- ATP + dCDP → ADP + dCTP in the cytoplasm. nucleoside diphosphate kinase (EC 2.7.4.6), encoded by YNK1 [YKL067W].
- ATP + dCMP ⇌ ADP + dCDP in the cytoplasm. cytidylate kinase (dCMP), encoded by URA6 [YKL024C].
- H2O + uridine 2'-phosphate → phosphate + uridine in the cytoplasm. alkaline phosphatase (EC 3.1.3.-), no gene assigned. added after the Biolog update (PR #149); rhea:37355;uridine 2'-phosphate_P Source
- H2O + uridine → D-ribose + uracil in the cytoplasm. uridine hydrolase (EC 3.2.2.3), encoded by URH1 [YDR400W]. PMID 23670538.
- H2O + 3'-UMP → phosphate + uridine in the cytoplasm. Uridine 3'-monophosphate phosphohydrolase (EC 3.1.3.6), no gene assigned. added after the Biolog update (PR #149); rhea:27890;3'-UMP_P Source
- H2O + cytidine 2'-phosphate → cytidine + phosphate in the cytoplasm. alkaline phosphatase (EC 3.1.3.-), no gene assigned. added after the Biolog update (PR #149); rhea:37351;cytidine 2'-phosphate_P Source
- cytidine + H2O → cytosine + D-ribose in the cytoplasm. cytidine nucleosidase (EC 3.2.2.3), encoded by URH1 [YDR400W]. New rxns from databases curation (PR #304)
- H2O + thymidine 3'-monophosphate → phosphate + thymidine in the cytoplasm. deoxynucleotide 3'-phosphatase (EC 3.1.3.34), no gene assigned. added after the Biolog update (PR #149); rhea:37247;thymidine 3'-monophosphate_P Source
- H2O + thymidine 5'-monophosphate → phosphate + thymidine in the cytoplasm. nucleotide-specific phosphatase (thymidine 5'-monophosphate), no gene assigned. added after the Biolog update (PR #149); thymidine 5'-monophosphate_P Source
- H+ + H2O + 5-methylcytosine → ammonium + thymine in the cytoplasm. 5-methylcytosine deaminase (EC 3.5.4.1), encoded by FCY1 [YPR062W]. New rxns from databases curation (PR #304)
- ATP + CDP → ADP + CTP in the mitochondrion. nucleoside diphosphate kinase (EC 2.7.4.6), encoded by YNK1 [YKL067W]. New rxns from databases curation (PR #304)
- ATP + dADP → ADP + dATP in the mitochondrion. nucleoside diphosphate kinase (EC 2.7.4.6), encoded by YNK1 [YKL067W]. New rxns from databases curation (PR #304)
- ATP + dCDP → ADP + dCTP in the mitochondrion. nucleoside diphosphate kinase (EC 2.7.4.6), encoded by YNK1 [YKL067W]. New rxns from databases curation (PR #304)
- ATP + dGDP → ADP + dGTP in the mitochondrion. nucleoside diphosphate kinase (EC 2.7.4.6), encoded by YNK1 [YKL067W]. New rxns from databases curation (PR #304)
- ATP + dTDP → ADP + dTTP in the mitochondrion. nucleoside diphosphate kinase (EC 2.7.4.6), encoded by YNK1 [YKL067W]. New rxns from databases curation (PR #304)
- ATP + GDP → ADP + GTP in the mitochondrion. nucleoside diphosphate kinase (EC 2.7.4.6), encoded by YNK1 [YKL067W]. New rxns from databases curation (PR #304)
- ATP + IDP → ADP + ITP in the mitochondrion. nucleoside diphosphate kinase (EC 2.7.4.6), encoded by YNK1 [YKL067W]. New rxns from databases curation (PR #304)
- ATP + dIDP ⇌ ADP + dITP in the mitochondrion. nucleoside diphosphate kinase (EC 2.7.4.6), encoded by YNK1 [YKL067W]. New rxns from databases curation (PR #304)
- ATP + dUDP ⇌ ADP + dUTP in the mitochondrion. nucleoside diphosphate kinase (EC 2.7.4.6), encoded by YNK1 [YKL067W]. New rxns from databases curation (PR #304)